AGORA2 Escherichia coli HM46: Biotin metabolism
Organism: Escherichia coli HM46
19 reactions and 13 genes.

- L-alanine + H+ + Pimeloyl-CoA ⇌ 8-Amino-7-oxononanoate + CO2 + CoA in the cytosol. 8-amino-7-oxononanoate synthase (EC 2.3.1.47), no gene assigned. MetaNetX MNXR733.
- 8-Amino-7-oxononanoate + S-Adenosyl-L-methionine ⇌ S-Adenosyl-4-methylthio-2-oxobutanoate + 7,8-Diaminononanoate in the cytosol. adenosylmethionine-8-amino-7-oxononanoate transaminase (EC 2.6.1.62), encoded by 1308982.3.3941.peg. MetaNetX MNXR700.
- ATP + CO2 + 7,8-Diaminononanoate → ADP + Dethiobiotin + 3 H+ + phosphate in the cytosol. dethiobiotin synthase (EC 6.3.3.3), encoded by 1308982.3.2120.peg or 1308982.3.3945.peg. MetaNetX MNXR1455.
- S-Adenosyl-L-methionine + Dethiobiotin + Sulfur → Biotin + 5-Deoxyadenosine + H+ + L-methionine in the cytosol. Biotin synthase (EC 2.8.1.6), encoded by 1308982.3.3942.peg. MetaNetX MNXR81823.
- Biotin amide + H2O ⇌ Biotin + Ammonium in the cytosol. Biotin-amide amidohydrolase, encoded by HM46_RS18160 or WP_001309115.1.
- d-biotin d-sulfoxide + H+ + NADH → Biotin + H2O + NAD+ in the cytosol. Biotin sulfoxide reductase (EC 1.-.-.-), encoded by HM46_RS22450 or WP_000024003.1. MetaNetX MNXR26767.
- d-biotin d-sulfoxide + H+ + NADPH → Biotin + H2O + NADP+ in the cytosol. Biotin sulfoxide reductase (EC 1.-.-.-), encoded by HM46_RS22450 or WP_000024003.1. MetaNetX MNXR26768.
- Holocarboxylase (biotin covalent bound to Lys residue of apoC) + ATP + Bicarbonate → ADP + Carboxybiotin-carboxyl-carrier protein + H+ + phosphate in the cytosol. biotin-carboxyl-carrier-protein:carbon-dioxide ligase (ADP-forming), encoded by (HM46_RS05865 and unknown gene and HM46_RS24230 and HM46_RS05870) or WP_000815588.1.
- Biocytin + H2O → Biotin + L-lysine in the cytosol. Biotinidase (Biotin) (EC 3.5.1.12), encoded by HM46_RS18160 or WP_001309115.1. MetaNetX MNXR96331.
- S-Adenosyl-L-methionine + Malonyl-CoA → S-Adenosyl-L-homocysteine + Malonyl-CoA methyl ester in the cytosol. Malonyl-CoA methyltransferase BioC (EC 2.1.1.197), no gene assigned.
- H+ + Malonyl-[acyl-carrier protein] + Malonyl-CoA methyl ester → 3-ketoglutaryl-ACP methyl ester + CO2 + CoA in the cytosol. Malonyl-CoA condensation catalyzed by FabH, no gene assigned.
- 3-ketoglutaryl-ACP methyl ester + H+ + NADPH → 3-hydroxyglutaryl-ACP methyl ester + NADP+ in the cytosol. 3-ketoacyl-ACP-reductase (FabG), no gene assigned.
- 3-hydroxyglutaryl-ACP methyl ester → Enoylglutaryl-ACP methyl ester + H2O in the cytosol. 3-hydroxyacyl-ACP-dehydratase (FabZ), no gene assigned.
- Enoylglutaryl-ACP methyl ester + H+ + NADPH → Glutaryl-ACP methyl ester + NADP+ in the cytosol. Enoyl-ACP-reductase (FabI), no gene assigned.
- Glutaryl-ACP methyl ester + H+ + Malonyl-[acyl-carrier protein] → 3-ketopimeloyl-ACP methyl ester + acyl carrier protein + CO2 in the cytosol. Glutaryl-ACP condensation catalyzed by FabB or FabF, no gene assigned.
- 3-ketopimeloyl-ACP methyl ester + H+ + NADPH → 3-hydroxypimeloyl-ACP methyl ester + NADP+ in the cytosol. 3-ketoacyl-ACP-reductase (FabG), no gene assigned.
- 3-hydroxypimeloyl-ACP methyl ester → Enoylpimeloyl-ACP methyl ester + H2O in the cytosol. 3-hydroxyacyl-ACP-dehydratase (FabZ), no gene assigned.
- Enoylpimeloyl-ACP methyl ester + H+ + NADPH → NADP+ + Pimeloyl-ACP methyl ester in the cytosol. Enoyl-ACP-reductase (FabI), no gene assigned.
- H2O + Pimeloyl-ACP methyl ester → H+ + methanol + Pimeloyl-ACP in the cytosol. Cleavage of ester from pimeloyl-ACP methyl ester (BioH) (EC 3.1.1.85), encoded by 1308982.3.2815_4.peg.

Genes: 1308982.3.3941.peg, HM46_RS18160, WP_001309115.1, HM46_RS22450, WP_000024003.1, HM46_RS05865, HM46_RS24230, HM46_RS05870, WP_000815588.1, 1308982.3.3942.peg, 1308982.3.2120.peg, 1308982.3.3945.peg, 1308982.3.2815_4.peg